# 2-Oxocarboxylic acid metabolism - Vibrio furnissii
KEGG pathway vfu01210
Organism: Vibrio furnissii (Prokaryotes > Bacteria > other Gammaproteobacteria > Vibrio)
Derived from the reference map by orthology, which does not show that the pathway is active here.
Class: Pathway map

[Valine/isoleucine biosynthesis, pyruvate => valine / 2-oxobutanoate => isoleucine (module M00019, complete in this genome)]
1) Pyruvate => (S)-2-Acetolactate. (S)-2-Acetolactate + CO2 <=> 2 Pyruvate (R00226, EC 2.2.1.6). Catalysed by acetolactate synthase I/II/III large subunit: vfu_A00288, vfu_A00814; acetolactate synthase I/III small subunit: vfu_A00815; acetolactate synthase II small subunit: vfu_A00289.
2) (S)-2-Acetolactate <=> 3-Hydroxy-3-methyl-2-oxobutanoic acid (R05071, EC 1.1.1.86). Catalysed by ketol-acid reductoisomerase: vfu_A00257.
3) 3-Hydroxy-3-methyl-2-oxobutanoic acid => (R)-2,3-Dihydroxy-3-methylbutanoate. (R)-2,3-Dihydroxy-3-methylbutanoate + NADP+ <=> 3-Hydroxy-3-methyl-2-oxobutanoic acid + NADPH + H+ (R04440, EC 1.1.1.86). Catalysed by ketol-acid reductoisomerase: vfu_A00257.
- Alternative to steps 2-3: (S)-2-Acetolactate => (R)-2,3-Dihydroxy-3-methylbutanoate. (R)-2,3-Dihydroxy-3-methylbutanoate + NADP+ <=> (S)-2-Acetolactate + NADPH + H+ (R04439, EC 1.1.1.86). Catalysed by ketol-acid reductoisomerase: vfu_A00257.
4) (R)-2,3-Dihydroxy-3-methylbutanoate => 3-Methyl-2-oxobutanoic acid. (R)-2,3-Dihydroxy-3-methylbutanoate <=> 3-Methyl-2-oxobutanoic acid + H2O (R04441, EC 4.2.1.9). Catalysed by dihydroxy-acid dehydratase: vfu_A00291.
5) 3-Methyl-2-oxobutanoic acid <=> L-Valine. L-Valine + 2-Oxoglutarate <=> 3-Methyl-2-oxobutanoic acid + L-Glutamate (R01214, EC 2.6.1.42). Catalysed by branched-chain amino acid aminotransferase: vfu_A00290.
6) New starting compound: 2-Oxobutanoate => (S)-2-Aceto-2-hydroxybutanoate. Pyruvate + 2-Oxobutanoate <=> (S)-2-Aceto-2-hydroxybutanoate + CO2 (R08648, EC 2.2.1.6). Catalysed by acetolactate synthase I/II/III large subunit: vfu_A00288, vfu_A00814; acetolactate synthase I/III small subunit: vfu_A00815; acetolactate synthase II small subunit: vfu_A00289.
7) (S)-2-Aceto-2-hydroxybutanoate <=> (R)-3-Hydroxy-3-methyl-2-oxopentanoate (R05069, EC 1.1.1.86). Catalysed by ketol-acid reductoisomerase: vfu_A00257.
8) (R)-3-Hydroxy-3-methyl-2-oxopentanoate => (R)-2,3-Dihydroxy-3-methylpentanoate. (R)-2,3-Dihydroxy-3-methylpentanoate + NADP+ <=> (R)-3-Hydroxy-3-methyl-2-oxopentanoate + NADPH + H+ (R05068, EC 1.1.1.86). Catalysed by ketol-acid reductoisomerase: vfu_A00257.
9) (R)-2,3-Dihydroxy-3-methylpentanoate => (S)-3-Methyl-2-oxopentanoic acid. (R)-2,3-Dihydroxy-3-methylpentanoate <=> (S)-3-Methyl-2-oxopentanoic acid + H2O (R05070, EC 4.2.1.9). Catalysed by dihydroxy-acid dehydratase: vfu_A00291.
10) (S)-3-Methyl-2-oxopentanoic acid <=> L-Isoleucine. L-Isoleucine + 2-Oxoglutarate <=> (S)-3-Methyl-2-oxopentanoic acid + L-Glutamate (R02199, EC 2.6.1.42). Catalysed by branched-chain amino acid aminotransferase: vfu_A00290.

[Citrate cycle, first carbon oxidation, oxaloacetate => 2-oxoglutarate (module M00010, complete in this genome)]
1) Oxaloacetate + Acetyl-CoA => Citrate. Citrate + CoA <=> Acetyl-CoA + H2O + Oxaloacetate (R00351, EC 2.3.3.1, 2.3.3.5). Catalysed by citrate synthase: vfu_A01229; 2-methylcitrate synthase: vfu_A01815.
2) Citrate => Isocitrate. Citrate <=> cis-Aconitate + H2O (R01325, EC 4.2.1.3). Catalysed by aconitate hydratase 2 / 2-methylisocitrate dehydratase: vfu_A00899. Then: Isocitrate <=> cis-Aconitate + H2O (R01900, EC 4.2.1.3). Catalysed by aconitate hydratase 2 / 2-methylisocitrate dehydratase: vfu_A00899. Alternatively: Citrate <=> Isocitrate (R01324, EC 4.2.1.3). Catalysed by aconitate hydratase 2 / 2-methylisocitrate dehydratase: vfu_A00899.
3) Isocitrate => 2-Oxoglutarate. Isocitrate + NADP+ <=> Oxalosuccinate + NADPH + H+ (R01899, EC 1.1.1.42). Catalysed by isocitrate dehydrogenase: vfu_A01600. Then: Oxalosuccinate <=> 2-Oxoglutarate + CO2 (R00268, EC 1.1.1.42). Catalysed by isocitrate dehydrogenase: vfu_A01600. Alternatively: Isocitrate + NADP+ <=> 2-Oxoglutarate + CO2 + NADPH + H+ (R00267, EC 1.1.1.42). Catalysed by isocitrate dehydrogenase: vfu_A01600.

[Ornithine biosynthesis, glutamate => ornithine (module M00028, complete in this genome)]
1) L-Glutamate => N-Acetyl-L-glutamate. Acetyl-CoA + L-Glutamate <=> CoA + N-Acetyl-L-glutamate (R00259, EC 2.3.1.1). Catalysed by argininosuccinate lyase / amino-acid N-acetyltransferase: vfu_A00624; amino-acid N-acetyltransferase: vfu_A02831; N-acetylglutamate synthase: vfu_A01460.
2) N-Acetyl-L-glutamate => N-Acetyl-L-glutamate 5-phosphate. ATP + N-Acetyl-L-glutamate <=> ADP + N-Acetyl-L-glutamate 5-phosphate (R02649, EC 2.7.2.8). Catalysed by acetylglutamate kinase: vfu_A00621.
3) N-Acetyl-L-glutamate 5-phosphate => N-Acetyl-L-glutamate 5-semialdehyde. N-Acetyl-L-glutamate 5-semialdehyde + Orthophosphate + NADP+ <=> N-Acetyl-L-glutamate 5-phosphate + NADPH + H+ (R03443, EC 1.2.1.38). Catalysed by N-acetyl-gamma-glutamyl-phosphate reductase: vfu_A00620.
4) N-Acetyl-L-glutamate 5-semialdehyde => N-Acetylornithine. N-Acetylornithine + 2-Oxoglutarate <=> N-Acetyl-L-glutamate 5-semialdehyde + L-Glutamate (R02283, EC 2.6.1.11). Catalysed by acetylornithine/N-succinyldiaminopimelate aminotransferase: vfu_A00644.
5) N-Acetylornithine => L-Ornithine. N-Acetylornithine + H2O <=> Acetate + L-Ornithine (R00669, EC 3.5.1.16). Catalysed by acetylornithine deacetylase: vfu_A00619.

[Leucine biosynthesis, 2-oxoisovalerate => 2-oxoisocaproate (module M00432, complete in this genome)]
1) 3-Methyl-2-oxobutanoic acid + Acetyl-CoA => alpha-Isopropylmalate. alpha-Isopropylmalate + CoA <=> Acetyl-CoA + 3-Methyl-2-oxobutanoic acid + H2O (R01213, EC 2.3.3.13). Catalysed by 2-isopropylmalate synthase: vfu_A00808, vfu_B00735.
2) alpha-Isopropylmalate => (2R,3S)-3-Isopropylmalate. alpha-Isopropylmalate <=> 2-Isopropylmaleate + H2O (R03968, EC 4.2.1.33). Catalysed by 3-isopropylmalate/(R)-2-methylmalate dehydratase large subunit: vfu_A00806; 3-isopropylmalate/(R)-2-methylmalate dehydratase small subunit: vfu_A00805. Then: (2R,3S)-3-Isopropylmalate <=> 2-Isopropylmaleate + H2O (R04001, EC 4.2.1.33). Catalysed by 3-isopropylmalate/(R)-2-methylmalate dehydratase large subunit: vfu_A00806; 3-isopropylmalate/(R)-2-methylmalate dehydratase small subunit: vfu_A00805.
3) (2R,3S)-3-Isopropylmalate => 4-Methyl-2-oxopentanoate. (2R,3S)-3-Isopropylmalate + NAD+ <=> (2S)-2-Isopropyl-3-oxosuccinate + NADH + H+ (R04426, EC 1.1.1.85). Catalysed by 3-isopropylmalate dehydrogenase: vfu_A00807. Then: 4-Methyl-2-oxopentanoate + CO2 <=> (2S)-2-Isopropyl-3-oxosuccinate (R01652). Non-enzymatic.

[Ectoine biosynthesis, aspartate => ectoine (module M00033, complete in this genome)]
1) L-Aspartate => 4-Phospho-L-aspartate. ATP + L-Aspartate <=> ADP + 4-Phospho-L-aspartate (R00480, EC 2.7.2.4). Catalysed by aspartate kinase: vfu_A02976, vfu_A03126, vfu_B00640.
2) 4-Phospho-L-aspartate => L-Aspartate 4-semialdehyde. L-Aspartate 4-semialdehyde + Orthophosphate + NADP+ <=> 4-Phospho-L-aspartate + NADPH + H+ (R02291, EC 1.2.1.11). Catalysed by aspartate-semialdehyde dehydrogenase: vfu_A01216, vfu_A01293.
3) L-Aspartate 4-semialdehyde => L-2,4-Diaminobutanoate. L-Glutamate + L-Aspartate 4-semialdehyde <=> 2-Oxoglutarate + L-2,4-Diaminobutanoate (R06977, EC 2.6.1.76). Catalysed by diaminobutyrate-2-oxoglutarate transaminase: vfu_A01724, vfu_B00642.
4) L-2,4-Diaminobutanoate => N(gamma)-Acetyldiaminobutyrate. L-2,4-Diaminobutanoate + Acetyl-CoA <=> N(gamma)-Acetyldiaminobutyrate + CoA (R06978, EC 2.3.1.178). Catalysed by L-2,4-diaminobutyric acid acetyltransferase: vfu_B00643.
5) N(gamma)-Acetyldiaminobutyrate => Ectoine. N(gamma)-Acetyldiaminobutyrate <=> H2O + Ectoine (R06979, EC 4.2.1.108). Catalysed by L-ectoine synthase: vfu_B00641.

[Isoleucine biosynthesis, pyruvate => 2-oxobutanoate (module M00535, partly present)]
1) Pyruvate => (R)-2-Methylmalate. Reaction R07399. No gene is listed for this step.
2) (R)-2-Methylmalate => 2-Methylmaleate. (R)-2-Methylmalate <=> 2-Methylmaleate + H2O (R03896, EC 4.2.1.35). Catalysed by 3-isopropylmalate/(R)-2-methylmalate dehydratase large subunit: vfu_A00806; 3-isopropylmalate/(R)-2-methylmalate dehydratase small subunit: vfu_A00805.
3) 2-Methylmaleate => D-erythro-3-Methylmalate. 2-Methylmaleate + H2O <=> D-erythro-3-Methylmalate (R03898, EC 4.2.1.35). Catalysed by 3-isopropylmalate/(R)-2-methylmalate dehydratase large subunit: vfu_A00806; 3-isopropylmalate/(R)-2-methylmalate dehydratase small subunit: vfu_A00805.
4) D-erythro-3-Methylmalate => 2-Oxobutanoate. 2-Oxobutanoate + CO2 + NADH + H+ <=> D-erythro-3-Methylmalate + NAD+ (R00994, EC 1.1.1.85). Catalysed by 3-isopropylmalate dehydrogenase: vfu_A00807.

[Further reactions]
- 2-Oxoglutarate <=> L-Glutamate. L-Alanine + 2-Oxoglutarate <=> Pyruvate + L-Glutamate (R00258, EC 2.6.1.2). Catalysed by alanine-synthesizing transaminase: vfu_A01337.
- Links 2-Oxoglutarate + L-Phenylalanine and L-Glutamate + Phenylpyruvate. L-Phenylalanine + 2-Oxoglutarate <=> Phenylpyruvate + L-Glutamate (R00694, EC 2.6.1.1). Catalysed by aspartate aminotransferase: vfu_B00279.
- Links 2-Oxoglutarate + L-Tyrosine and L-Glutamate + 3-(4-Hydroxyphenyl)pyruvate. L-Tyrosine + 2-Oxoglutarate <=> 3-(4-Hydroxyphenyl)pyruvate + L-Glutamate (R00734, EC 2.6.1.1). Catalysed by aspartate aminotransferase: vfu_B00279.
- 2-Oxoglutarate => Succinyl-CoA. 2-Oxoglutarate + CoA + NAD+ <=> Succinyl-CoA + CO2 + NADH + H+ (R08549, EC 1.2.1.105). Catalysed by 2-oxoglutarate dehydrogenase E1 component: vfu_A01234; dihydrolipoyl dehydrogenase: vfu_A00882, vfu_B00911; 2-oxoglutarate dehydrogenase E2 component (dihydrolipoamide succinyltransferase): vfu_A01235.
- 2-Oxoadipate => Glutaryl-CoA. 2-Oxoadipate + CoA + NAD+ <=> Glutaryl-CoA + CO2 + NADH + H+ (R01933, EC 1.2.1.-). Catalysed by dihydrolipoyl dehydrogenase: vfu_A00882, vfu_B00911; 2-oxoglutarate dehydrogenase E2 component (dihydrolipoamide succinyltransferase): vfu_A01235.
- 2-Oxoadipate <=> L-2-Aminoadipate. L-2-Aminoadipate + 2-Oxoglutarate <=> 2-Oxoadipate + L-Glutamate (R01939, EC 2.6.1.39). Catalysed by 2-aminoadipate transaminase: vfu_B00162.
- Pyruvate => Acetyl-CoA. Pyruvate + CoA + NAD+ <=> Acetyl-CoA + CO2 + NADH + H+ (R00209, EC 1.2.1.104). Catalysed by pyruvate dehydrogenase E1 component: vfu_A00880; dihydrolipoyl dehydrogenase: vfu_A00882, vfu_B00911; pyruvate dehydrogenase E2 component (dihydrolipoyllysine-residue acetyltransferase): vfu_A00881.
- 3-Methyl-2-oxobutanoic acid => 2-Methylpropanoyl-CoA. 3-Methyl-2-oxobutanoic acid + CoA + NAD+ <=> 2-Methylpropanoyl-CoA + CO2 + NADH + H+ (R01210, EC 1.2.1.25). Catalysed by 2-oxoisovalerate dehydrogenase E1 component subunit alpha: vfu_B01465; 2-oxoisovalerate dehydrogenase E1 component subunit beta: vfu_B01464; dihydrolipoyl dehydrogenase: vfu_A00882, vfu_B00911; 2-oxoisovalerate dehydrogenase E2 component (dihydrolipoyl transacylase): vfu_B01463.
- 2-Oxobutanoate <=> (S)-2-Aminobutanoate. (S)-2-Aminobutanoate + 2-Oxoglutarate <=> 2-Oxobutanoate + L-Glutamate (R10991, EC 2.6.1.42). Catalysed by branched-chain amino acid aminotransferase: vfu_A00290.
- (S)-3-Methyl-2-oxopentanoic acid => (S)-2-Methylbutanoyl-CoA. (S)-3-Methyl-2-oxopentanoic acid + CoA + NAD+ <=> (S)-2-Methylbutanoyl-CoA + CO2 + NADH + H+ (R03171, EC 1.2.1.25). Catalysed by 2-oxoisovalerate dehydrogenase E1 component subunit alpha: vfu_B01465; 2-oxoisovalerate dehydrogenase E1 component subunit beta: vfu_B01464; dihydrolipoyl dehydrogenase: vfu_A00882, vfu_B00911; 2-oxoisovalerate dehydrogenase E2 component (dihydrolipoyl transacylase): vfu_B01463.
- Oxaloacetate <=> L-Aspartate. L-Aspartate + 2-Oxoglutarate <=> Oxaloacetate + L-Glutamate (R00355, EC 2.6.1.1). Catalysed by aspartate aminotransferase: vfu_B00279.
- alpha-Isopropylmalate => (2R,3S)-3-Isopropylmalate. (2R,3S)-3-Isopropylmalate <=> alpha-Isopropylmalate (R10170, EC 4.2.1.33). Catalysed by 3-isopropylmalate/(R)-2-methylmalate dehydratase large subunit: vfu_A00806; 3-isopropylmalate/(R)-2-methylmalate dehydratase small subunit: vfu_A00805.
- (2R,3S)-3-Isopropylmalate => 4-Methyl-2-oxopentanoate. (2R,3S)-3-Isopropylmalate + NAD+ <=> 4-Methyl-2-oxopentanoate + CO2 + NADH + H+ (R10052, EC 1.1.1.85). Catalysed by 3-isopropylmalate dehydrogenase: vfu_A00807.
- 4-Methyl-2-oxopentanoate <=> L-Leucine. L-Leucine + 2-Oxoglutarate <=> 4-Methyl-2-oxopentanoate + L-Glutamate (R01090, EC 2.6.1.42). Catalysed by branched-chain amino acid aminotransferase: vfu_A00290.
- 4-Methyl-2-oxopentanoate => 3-Methylbutanoyl-CoA. 4-Methyl-2-oxopentanoate + CoA + NAD+ <=> 3-Methylbutanoyl-CoA + CO2 + NADH + H+ (R01651, EC 1.2.1.25). Catalysed by 2-oxoisovalerate dehydrogenase E1 component subunit alpha: vfu_B01465; 2-oxoisovalerate dehydrogenase E1 component subunit beta: vfu_B01464; dihydrolipoyl dehydrogenase: vfu_A00882, vfu_B00911; 2-oxoisovalerate dehydrogenase E2 component (dihydrolipoyl transacylase): vfu_B01463.
- L-Alanine <=> Pyruvate. L-Alanine + Glyoxylate <=> Pyruvate + Glycine (R00369, EC 2.6.1.44, 2.6.1.-). Catalysed by alanine-glyoxylate transaminase / serine-glyoxylate transaminase / serine-pyruvate transaminase: vfu_A03125; 2-aminoadipate transaminase: vfu_B00162.
- 2-(2'-Methylthio)ethylmalic acid <=> 3-(2'-Methylthio)ethylmalic acid (R08620, EC 4.2.1.170). Catalysed by 3-isopropylmalate/(R)-2-methylmalate dehydratase large subunit: vfu_A00806.
- Links 2-Oxo-5-methylthiopentanoic acid and Homomethionine. 2-Oxo-5-methylthiopentanoic acid + L-Amino acid <=> Homomethionine + 2-Oxo acid (R08622, EC 2.6.1.-). Catalysed by branched-chain amino acid aminotransferase: vfu_A00290.
- 2-(3'-Methylthio)propylmalic acid <=> 3-(3'-Methylthio)propylmalic acid (R08624, EC 4.2.1.170). Catalysed by 3-isopropylmalate/(R)-2-methylmalate dehydratase large subunit: vfu_A00806.
- Links 2-Oxo-6-methylthiohexanoic acid and Dihomomethionine. 2-Oxo-6-methylthiohexanoic acid + L-Amino acid <=> Dihomomethionine + 2-Oxo acid (R08626, EC 2.6.1.-). Catalysed by branched-chain amino acid aminotransferase: vfu_A00290.
- 2-(4'-Methylthio)butylmalic acid <=> 3-(4'-Methylthio)butylmalic acid (R08628, EC 4.2.1.170). Catalysed by 3-isopropylmalate/(R)-2-methylmalate dehydratase large subunit: vfu_A00806.
- 2-(5'-Methylthio)pentylmalic acid <=> 3-(5'-Methylthio)pentylmalic acid (R08634, EC 4.2.1.170). Catalysed by 3-isopropylmalate/(R)-2-methylmalate dehydratase large subunit: vfu_A00806.
- 2-(6'-Methylthio)hexylmalic acid <=> 3-(6'-Methylthio)hexylmalic acid (R08641, EC 4.2.1.170). Catalysed by 3-isopropylmalate/(R)-2-methylmalate dehydratase large subunit: vfu_A00806.
- 2-(7'-Methylthio)heptylmalic acid <=> 3-(7'-Methylthio)heptylmalic acid (R08645, EC 4.2.1.170). Catalysed by 3-isopropylmalate/(R)-2-methylmalate dehydratase large subunit: vfu_A00806.

[Modules complete in this genome]
- Valine/isoleucine biosynthesis, pyruvate => valine / 2-oxobutanoate => isoleucine (M00019)
- Ornithine biosynthesis, glutamate => ornithine (M00028)
- Ectoine biosynthesis, aspartate => ectoine (M00033)
- Citrate cycle, first carbon oxidation, oxaloacetate => 2-oxoglutarate (M00010)
- Citrate cycle, second carbon oxidation, 2-oxoglutarate => oxaloacetate (M00011)
- Leucine biosynthesis, 2-oxoisovalerate => 2-oxoisocaproate (M00432)
- Pyruvate oxidation, pyruvate => acetyl-CoA (M00307)
